A KEGG organism pathway
Organism: Azotobacter vinelandii CA6 (Prokaryotes > Bacteria > other Gammaproteobacteria > Azotobacter)
Derived from the reference map by orthology, which does not show that the pathway is active here.

Reaction sequence 1:
Step 1: L-Tyrosine <=> 3-(4-Hydroxyphenyl)pyruvate. L-Tyrosine + 2-Oxoglutarate <=> 3-(4-Hydroxyphenyl)pyruvate + L-Glutamate (R00734, EC 2.6.1.1, 2.6.1.57, 2.6.1.9). Catalysed by aspartate aminotransferase: AvCA6_21440; histidinol-phosphate aminotransferase: hisC (AvCA6_12940), hisC2 (AvCA6_15840); aromatic-amino-acid transaminase: tyrB (AvCA6_20090).
Step 2: 3-(4-Hydroxyphenyl)pyruvate => Homogentisate. 3-(4-Hydroxyphenyl)pyruvate + Oxygen <=> Homogentisate + CO2 (R02521, EC 1.13.11.27). Catalysed by 4-hydroxyphenylpyruvate dioxygenase: hppD3 (AvCA6_50170), hppD (AvCA6_34750).
Step 3: Homogentisate => 4-Maleylacetoacetate. Homogentisate + Oxygen <=> 4-Maleylacetoacetate (R02519, EC 1.13.11.5). Catalysed by homogentisate 1,2-dioxygenase: hmgA (AvCA6_15350).
Step 4: 4-Maleylacetoacetate <=> 4-Fumarylacetoacetate (R03181, EC 5.2.1.2). Catalysed by maleylacetoacetate isomerase: maiA (AvCA6_50200).
Step 5: 4-Fumarylacetoacetate => Acetoacetate + Fumarate. Acetoacetate + Fumarate <=> 4-Fumarylacetoacetate + H2O (R01364, EC 3.7.1.2). Catalysed by fumarylacetoacetase: fahA (AvCA6_50190).

Further reactions:
Tyramine => 4-Hydroxyphenylacetaldehyde. Tyramine + H2O + Oxygen <=> 4-Hydroxyphenylacetaldehyde + Ammonia + Hydrogen peroxide (R02382, EC 1.4.3.4). Catalysed by monoamine oxidase: AvCA6_03220.
4-Hydroxyphenylacetate => 3,4-Dihydroxyphenylacetate. 4-Hydroxyphenylacetate + Oxygen + NADH + H+ <=> 3,4-Dihydroxyphenylacetate + NAD+ + H2O (R02698, EC 1.14.14.9). Catalysed by 4-hydroxyphenylacetate 3-hydroxylase, reductase component: AvCA6_32170; 4-hydroxyphenylacetate 3-monooxygenase: AvCA6_32180.
2,4-Dihydroxyhept-2-enedioate => Succinate semialdehyde. Succinate semialdehyde + Pyruvate <=> 2,4-Dihydroxyhept-2-enedioate (R01647, EC 4.1.2.52). Catalysed by 4-hydroxy-2-oxoheptanedioate aldolase: hpaI2 (AvCA6_46590), hpaI (AvCA6_09230), AvCA6_09360.
Succinate semialdehyde => Succinate. Succinate semialdehyde + NAD+ + H2O <=> Succinate + NADH + H+ (R00713, EC 1.2.1.16). Catalysed by succinate-semialdehyde dehydrogenase / glutarate-semialdehyde dehydrogenase: AvCA6_32220, gabD (AvCA6_49080).
Succinate semialdehyde => Succinate. Succinate semialdehyde + NADP+ + H2O <=> Succinate + NADPH + H+ (R00714, EC 1.2.1.16, 1.2.1.79). Catalysed by succinate-semialdehyde dehydrogenase / glutarate-semialdehyde dehydrogenase: AvCA6_32220, gabD.
Dopamine => 3,4-Dihydroxyphenylacetaldehyde. Dopamine + H2O + Oxygen <=> 3,4-Dihydroxyphenylacetaldehyde + Ammonia + Hydrogen peroxide (R04300, EC 1.4.3.4). Catalysed by monoamine oxidase: AvCA6_03220.
3-Methoxytyramine => 3-Methoxy-4-hydroxyphenylacetaldehyde. 3-Methoxytyramine + H2O + Oxygen <=> 3-Methoxy-4-hydroxyphenylacetaldehyde + Hydrogen peroxide + Ammonia (R04890, EC 1.4.3.4). Catalysed by monoamine oxidase: AvCA6_03220.
L-Noradrenaline => 3,4-Dihydroxymandelaldehyde. L-Noradrenaline + H2O + Oxygen <=> 3,4-Dihydroxymandelaldehyde + Ammonia + Hydrogen peroxide (R02532, EC 1.4.3.4). Catalysed by monoamine oxidase: AvCA6_03220.
L-Normetanephrine => 3-Methoxy-4-hydroxyphenylglycolaldehyde. L-Normetanephrine + H2O + Oxygen <=> 3-Methoxy-4-hydroxyphenylglycolaldehyde + Ammonia + Hydrogen peroxide (R04893, EC 1.4.3.4). Catalysed by monoamine oxidase: AvCA6_03220.
L-Adrenaline => 3,4-Dihydroxymandelaldehyde. L-Adrenaline + H2O + Oxygen <=> 3,4-Dihydroxymandelaldehyde + Methylamine + Hydrogen peroxide (R02919, EC 1.4.3.4). Catalysed by monoamine oxidase: AvCA6_03220.
L-Metanephrine => 3-Methoxy-4-hydroxyphenylglycolaldehyde. L-Metanephrine + H2O + Oxygen <=> 3-Methoxy-4-hydroxyphenylglycolaldehyde + Hydrogen peroxide + Methylamine (R04894, EC 1.4.3.4). Catalysed by monoamine oxidase: AvCA6_03220.
3,4-Dihydroxyphenylethyleneglycol <=> 3,4-Dihydroxymandelaldehyde. 3,4-Dihydroxyphenylethyleneglycol + NAD+ <=> 3,4-Dihydroxymandelaldehyde + NADH + H+ (R04880, EC 1.1.1.1). Catalysed by S-(hydroxymethyl)glutathione dehydrogenase / alcohol dehydrogenase: AvCA6_38750; alcohol dehydrogenase, propanol-preferring: AvCA6_00880, AvCA6_07960; alcohol dehydrogenase: AvCA6_07980.

This pathway is Tyrosine metabolism - Azotobacter vinelandii CA6.
KEGG pathway avd00350
Class: Metabolism > Amino acid metabolism

Modules complete in this genome:
Tyrosine degradation, tyrosine => homogentisate (M00044)
